One subsystem of SRR9220670.asm1 (Gibbons-Lab/2021_microbiome_course_data), a genome-scale metabolic model of an organism or community that the file does not name: 23 reactions and 13 genes.
The model file names no subsystems; reactions are grouped by the subsystem or pathway that their identifiers have in BiGG, VMH, KEGG or MetaCyc, so a group may be only a fragment of its pathway.

- L-alanine-D-glutamate-meso-2,6-diaminoheptanedioate-D-alanine + H2O => L-alanine-D-glutamate-meso-2,6-diaminoheptanedioate + D-Alanine in the periplasm. Tetrapeptide L,D-carboxypeptidase (periplasm), no gene assigned.
- L-alanine-D-glutamate-meso-2,6-diaminoheptanedioate [periplasm] + ATP [cytosol] + H2O [cytosol] => L-alanine-D-glutamate-meso-2,6-diaminoheptanedioate [cytosol] + ADP [cytosol] + H+ [cytosol] + Phosphate [cytosol]. Tripeptide (LalaDgluMdap) transport via ABC system (periplasm), encoded by k141_51_23 or k141_54_15 or (k141_54_30 and k141_54_31 and k141_54_32 and k141_54_33).
- L-alanine-D-glutamate-meso-2,6-diaminoheptanedioate + ATP + UDP-N-acetylmuramate => ADP + H+ + Phosphate + UDP-N-acetylmuramoyl-L-alanyl-D-gamma-glutamyl-meso-2,6-diaminopimelate in the cytosol. UDP-N-acetylmuramate:L-alanyl-gamma-D-glutamyl-meso-diaminopimelate ligase, encoded by k141_33_11 or k141_56_17.
- L-alanine-D-glutamate-meso-2,6-diaminoheptanedioate-D-alanine [periplasm] + ATP [cytosol] + H2O [cytosol] => L-alanine-D-glutamate-meso-2,6-diaminoheptanedioate-D-alanine [cytosol] + ADP [cytosol] + H+ [cytosol] + Phosphate [cytosol]. Tetrapeptide (LalaDgluMdapDala) transport via ABC system (periplasm), encoded by k141_51_23 or k141_54_15 or (k141_54_30 and k141_54_31 and k141_54_32 and k141_54_33).
- L-alanine-D-glutamate-meso-2,6-diaminoheptanedioate-D-alanine + ATP + UDP-N-acetylmuramate => ADP + H+ + Phosphate + UDP-N-acetylmuramoyl-L-alanyl-D-gamma-glutamyl-meso-2,6-diaminopimelate-D-alanine in the cytosol. UDP-N-acetylmuramate:L-alanyl-gamma-D-glutamyl-meso-diaminopimelate-D-alanine ligase, encoded by k141_33_11 or k141_56_17.
- H2O + UDP-N-acetylmuramoyl-L-alanyl-D-gamma-glutamyl-meso-2,6-diaminopimelate-D-alanine => D-Alanine + UDP-N-acetylmuramoyl-L-alanyl-D-gamma-glutamyl-meso-2,6-diaminopimelate in the cytosol. UDP-N-acetylmuramoyl-L-alanyl-D-gamma-glutamyl-meso-2,6-diaminopimelate-D-alanine L,D-carboxypeptidase, no gene assigned.
- L-alanine-L-glutamate + H2O => L-Alanine + L-Glutamate in the cytosol. L-alanyl-gamma-L-glutamate peptidase (EC 3.4.13.18), encoded by k141_16_6.
- H2O + Two disacharide linked murein units, pentapeptide crosslinked tetrapeptide (A2pm->D-ala) (middle of chain) => Two linked disacharide pentapeptide and tetrapeptide murein units (uncrosslinked, middle of chain) in the periplasm. Murein D,D-endopeptidase (murein5px4p) (periplasm), encoded by k141_70_40.
- H2O + Three disacharide linked murein units (tetrapeptide crosslinked tetrapeptide (A2pm->D-ala) & tetrapeptide corsslinked tetrapeptide (A2pm->D-ala)) (middle of chain) => Three disacharide linked murein units (tetrapeptide crosslinked tetrapeptide (A2pm->D-ala), one uncrosslinked tetrapaptide) (middle of chain) in the periplasm. Murein D,D-endopeptidase (murein4px4px4p) (periplasm), encoded by k141_70_40.
- Three disacharide linked murein units (tetrapeptide crosslinked tetrapeptide (A2pm->D-ala), one uncrosslinked tetrapaptide) (middle of chain) => N-Acetyl-D-glucosamine(anhydrous)N-Acetylmuramyl-tetrapeptide + Two disacharide linked murein units, tetrapeptide corsslinked tetrapeptide (A2pm->D-ala) (middle of chain) in the periplasm. Murein lytic transglycosylase (murein4px4p4p) (periplasm), encoded by k141_54_2.
- N-Acetyl-D-glucosamine(anhydrous)N-Acetylmuramyl-tetrapeptide [periplasm] + H+ [periplasm] => N-Acetyl-D-glucosamine(anhydrous)N-Acetylmuramyl-tetrapeptide [cytosol] + H+ [cytosol]. GlcNAc-anhMurNAc tetrapeptide transport in via proton symport (periplasm), no gene assigned.
- N-Acetyl-D-glucosamine(anhydrous)N-Acetylmuramyl-tetrapeptide + H2O => N-Acetyl-D-glucosamine + 1,6-anhydrous-N-Acetylmuramyl-tetrapeptide in the cytosol. N-Acetyl-D-glucosamine(anhydrous)N-Acetylmuramyl-tetrapeptide beta -1,4-N-acetylglucosaminidase, no gene assigned.
- N-Acetyl-D-glucosamine + ATP => N-Acetyl-D-glucosamine 6-phosphate + ADP + H+ in the cytosol. N-acetylglucosamine kinase (EC 2.7.1.59), encoded by k141_50_47 or k141_54_20.
- 1,6-anhydrous-N-Acetylmuramyl-tetrapeptide + H2O => L-alanine-D-glutamate-meso-2,6-diaminoheptanedioate-D-alanine + 1,6-anhydrous-N-Acetylmuramate in the cytosol. Anhydrous-N-Acetylmuramyl-tetrapeptide amidase, no gene assigned.
- 1,6-anhydrous-N-Acetylmuramate + ATP + H2O => N-acetylmuramate 6-phosphate + ADP + H+ in the cytosol. 1,6-anhydrous-N-Acetylmuramate kinase, no gene assigned.
- H2O + Two disacharide linked murein units, tetrapeptide corsslinked tetrapeptide (A2pm->D-ala) (middle of chain) => Two linked disacharide tetrapeptide murein units (uncrosslinked, middle of chain) in the periplasm. Murein D,D-endopeptidase (murein4px4p) (periplasm), encoded by k141_70_40.
- Two linked disacharide tetrapeptide murein units (uncrosslinked, middle of chain) => 2 N-Acetyl-D-glucosamine(anhydrous)N-Acetylmuramyl-tetrapeptide in the periplasm. Murein lytic transglycosylase (murein4p4p) (periplasm), encoded by k141_54_2.
- H2O + Two disacharide linked murein units, pentapeptide corsslinked tripeptide (A2pm->A2pm) (middle of chain) => Two linked disacharide pentapeptide and tripeptide murein units (uncrosslinked, middle of chain) in the periplasm. Murein L,D-endopeptidase (murein5px3p) (periplasm), no gene assigned.
- Two linked disacharide tetrapeptide and tripeptide murein units (uncrosslinked, middle of chain) => N-Acetyl-D-glucosamine(anhydrous)N-Acetylmuramyl-tripeptide + N-Acetyl-D-glucosamine(anhydrous)N-Acetylmuramyl-tetrapeptide in the periplasm. Murein lytic transglycosylase (murein4p3p) (periplasm), encoded by k141_54_2.
- N-Acetyl-D-glucosamine(anhydrous)N-Acetylmuramyl-tripeptide [periplasm] + H+ [periplasm] => N-Acetyl-D-glucosamine(anhydrous)N-Acetylmuramyl-tripeptide [cytosol] + H+ [cytosol]. GlcNAc-anhMurNAc tripeptide transport in via proton symport (periplasm), no gene assigned.
- N-Acetyl-D-glucosamine(anhydrous)N-Acetylmuramyl-tripeptide + H2O => N-Acetyl-D-glucosamine + 1,6-anhydrous-N-Acetylmuramyl-tripeptide in the cytosol. N-Acetyl-D-glucosamine(anhydrous)N-Acetylmuramyl-tripeptide beta -1,4-N-acetylglucosaminidase, no gene assigned.
- 1,6-anhydrous-N-Acetylmuramyl-tripeptide + H2O => L-alanine-D-glutamate-meso-2,6-diaminoheptanedioate + 1,6-anhydrous-N-Acetylmuramate in the cytosol. Anhydrous-N-Acetylmuramyl-tripeptide amidase, no gene assigned.
- Two linked disacharide tripeptide murein units (uncrosslinked, middle of chain) => 2 N-Acetyl-D-glucosamine(anhydrous)N-Acetylmuramyl-tripeptide in the periplasm. Murein lytic transglycosylase (murein3p3p) (periplasm), encoded by k141_54_2.

Subsystem: Murein Recycling